EMBL GEMs Vibrio parahaemolyticus RIMD 2210633: Arginine and proline metabolism
Organism: Vibrio parahaemolyticus RIMD 2210633
33 reactions and 29 genes.
The model file names no subsystems; reactions are grouped by the subsystem or pathway that their identifiers have in BiGG, VMH, KEGG or MetaCyc, so a group may be only a fragment of its pathway.

1. 4-aminobutyrate transaminase, EC 2.6.1.19
   4-Aminobutanoate + 2-Oxoglutarate => L-Glutamate + Succinic semialdehyde  (cytosol)
   Genes: NP_798150.1 or NP_799744.1

2. N-acetylglutamate synthase, EC 2.3.1.1
   Acetyl-CoA + L-Glutamate => N-Acetyl-L-glutamate + Coenzyme A + H+  (cytosol)
   Genes: NP_798750.1

3. Acetylglutamate kinase, EC 2.7.2.8
   N-Acetyl-L-glutamate + ATP => N-Acetyl-L-glutamyl 5-phosphate + ADP  (cytosol)
   Genes: NP_799137.1

4. N-acetyl-g-glutamyl-phosphate reductase, EC 1.2.1.38
   N-Acetyl-L-glutamate 5-semialdehyde + Nicotinamide adenine dinucleotide phosphate + Phosphate <=> N-Acetyl-L-glutamyl 5-phosphate + H+ + Nicotinamide adenine dinucleotide phosphate - reduced  (cytosol)
   Genes: NP_799138.1

5. Acetylornithine transaminase, EC 2.6.1.11
   N2-Acetyl-L-ornithine + 2-Oxoglutarate <=> N-Acetyl-L-glutamate 5-semialdehyde + L-Glutamate  (cytosol)
   Genes: NP_799176.1 or NP_799744.1

6. N-acetylornithine deacetylase
   N-Acetyl-L-glutamate 5-semialdehyde + H2O => Acetate + L-Glutamate 5-semialdehyde  (cytosol)
   Genes: NP_799139.1

7. L-glutamate 5-semialdehyde dehydratase (spontaneous)
   L-Glutamate 5-semialdehyde => 1-Pyrroline-5-carboxylate + H+ + H2O  (cytosol)
   Genes: none (spontaneous)

8. 1-pyrroline-5-carboxylate dehydrogenase, EC 1.5.1.12
   1-Pyrroline-5-carboxylate + 2 H2O + Nicotinamide adenine dinucleotide => L-Glutamate + H+ + Nicotinamide adenine dinucleotide - reduced  (cytosol)
   Genes: NP_801236.1

9. Glutamate 5-kinase, EC 2.7.2.11
   ATP + L-Glutamate => ADP + L-Glutamate 5-phosphate  (cytosol)
   Genes: NP_797055.1

10. Glutamate-5-semialdehyde dehydrogenase, EC 1.2.1.41
   L-Glutamate 5-phosphate + H+ + Nicotinamide adenine dinucleotide phosphate - reduced => L-Glutamate 5-semialdehyde + Nicotinamide adenine dinucleotide phosphate + Phosphate  (cytosol)
   Genes: NP_797056.1

11. Pyrroline-5-carboxylate reductase, EC 1.5.1.2
   1-Pyrroline-5-carboxylate + 2 H+ + Nicotinamide adenine dinucleotide phosphate - reduced => Nicotinamide adenine dinucleotide phosphate + L-Proline  (cytosol)
   Genes: NP_798996.1

12. Proline dehydrogenase, EC 1.5.99.8
   Flavin adenine dinucleotide oxidized + L-Proline => 1-Pyrroline-5-carboxylate + Flavin adenine dinucleotide reduced + H+  (cytosol)
   Genes: NP_801236.1

13. Succinate-semialdehyde dehydrogenase (NAD), EC 1.2.1.24
   H2O + Nicotinamide adenine dinucleotide + Succinic semialdehyde => 2 H+ + Nicotinamide adenine dinucleotide - reduced + Succinate  (cytosol)
   Genes: NP_798151.1

14. Succinate-semialdehyde dehydrogenase (NADP), EC 1.2.1.79
   H2O + Nicotinamide adenine dinucleotide phosphate + Succinic semialdehyde => 2 H+ + Nicotinamide adenine dinucleotide phosphate - reduced + Succinate  (cytosol)
   Genes: NP_798151.1

15. Acetylornithine deacetylase, EC 3.5.1.16
   N2-Acetyl-L-ornithine + H2O => Acetate + Ornithine  (cytosol)
   Genes: NP_799139.1

16. Ornithine carbamoyltransferase, EC 2.1.3.3
   Carbamoyl phosphate + Ornithine <=> L-Citrulline + H+ + Phosphate  (cytosol)
   Genes: NP_799032.1

17. Argininosuccinate synthase, EC 6.3.4.5
   L-Aspartate + ATP + L-Citrulline => AMP + N(omega)-(L-Arginino)succinate + H+ + Diphosphate  (cytosol)
   Genes: NP_799135.1 or NP_799136.1

18. Argininosuccinate lyase, EC 4.3.2.1
   N(omega)-(L-Arginino)succinate <=> L-Arginine + Fumarate  (cytosol)
   Genes: NP_799135.1

19. Arginine decarboxylase, EC 4.1.1.19
   L-Arginine + H+ => Agmatine + CO2  (cytosol)
   Genes: NP_799680.1

20. Agmatinase, EC 3.5.3.11
   Agmatine + H2O => Putrescine + Urea  (cytosol)
   Genes: NP_799679.1

21. Putrescine Transaminase, EC 2.6.1.82
   2-Oxoglutarate + Putrescine => 4-Aminobutanal + L-Glutamate  (cytosol)

22. Arginine succinyltransferase, EC 2.3.1.109
   L-Arginine + Succinyl-CoA => Coenzyme A + H+ + N2-Succinyl-L-arginine  (cytosol)
   Genes: NP_799175.1

23. Succinylarginine dihydrolase, EC 3.5.3.23
   2 H+ + 2 H2O + N2-Succinyl-L-arginine => CO2 + 2 Ammonium + N2-Succinyl-L-ornithine  (cytosol)

24. Succinylornithine transaminase, EC 2.6.1.81
   2-Oxoglutarate + N2-Succinyl-L-ornithine => L-Glutamate + N2-Succinyl-L-glutamate 5-semialdehyde  (cytosol)
   Genes: NP_799176.1 or NP_799744.1

25. Succinylglutamic semialdehyde dehydrogenase, EC 1.2.1.71
   H2O + Nicotinamide adenine dinucleotide + N2-Succinyl-L-glutamate 5-semialdehyde => 2 H+ + Nicotinamide adenine dinucleotide - reduced + N2-Succinyl-L-glutamate  (cytosol)
   Genes: NP_799174.1

26. Succinylglutamate desuccinylase, EC 3.5.1.96
   H2O + N2-Succinyl-L-glutamate => L-Glutamate + Succinate  (cytosol)
   Genes: NP_797689.1

27. Ornithine cyclodeaminase, EC 4.3.1.12
   Ornithine => Ammonium + L-Proline  (cytosol)
   Genes: NP_797713.1

28. Ornithine Decarboxylase, EC 4.1.1.17
   H+ + Ornithine => CO2 + Putrescine  (cytosol)
   Genes: NP_801145.1

29. Aminopeptidase (pro-gly)
   H2O + L-Prolinylglycine => Glycine + L-Proline  (cytosol)
   Genes: NP_796982.1 or NP_797050.1 or NP_797983.2 or NP_799023.1

30. Arginine decarboxylase, EC 4.1.1.19
   L-Arginine + H+ => Agmatine + CO2  (periplasm)
   Genes: NP_799680.1

31. Carbamoyl-phosphate synthase (glutamine-hydrolysing), EC 6.3.5.5
   2 ATP + L-Glutamine + H2O + Bicarbonate => 2 ADP + Carbamoyl phosphate + L-Glutamate + 2 H+ + Phosphate  (cytosol)
   Genes: NP_796849.1 or NP_796850.1 or (NP_796849.1 and NP_796850.1)

32. Glutathionylspermidine amidase, EC 3.5.1.-, 3.5.1.78
   Glutathionylspermidine + H2O => Reduced glutathione + Spermidine  (cytosol)
   Genes: NP_797446.1

33. Glutathionylspermidine synthetase, EC 6.3.1.8, 6.3.1.9
   ATP + Reduced glutathione + Spermidine => ADP + Glutathionylspermidine + H+ + Phosphate  (cytosol)
   Genes: NP_797446.1